# Sphingolipid metabolism - Pectobacterium parmentieri WPP163
KEGG pathway pwa00600
Organism: Pectobacterium parmentieri WPP163 (Prokaryotes > Bacteria > Enterobacteria > Pectobacterium)
Derived from the reference map by orthology, which does not show that the pathway is active here.
Class: Metabolism > Lipid metabolism

[Reactions]
* Digalactosylceramide => Galactosylceramide. Digalactosylceramide + H2O <=> Galactosylceramide + D-Galactose (R04019, EC 3.2.1.22). Catalysed by alpha-galactosidase: Pecwa_0847.
* Lactosylceramide => Glucosylceramide. Lactosylceramide + H2O <=> Glucosylceramide + D-Galactose (R03355, EC 3.2.1.23). Catalysed by beta-galactosidase: Pecwa_1768.
* alpha-D-Galactosyl-(1->4)-beta-D-galactosyl-(1->4)-beta-D-glucosyl-(1<->1)-ceramide => Lactosylceramide. alpha-D-Galactosyl-(1->4)-beta-D-galactosyl-(1->4)-beta-D-glucosyl-(1<->1)-ceramide + H2O <=> D-Galactose + Lactosylceramide (R03618, EC 3.2.1.22). Catalysed by alpha-galactosidase: Pecwa_0847.
